iEcun (maureencarey/paradigm): Glycerolipid metabolism
Organism: an organism or community that the file does not name
100 reactions.
The model file names no subsystems; reactions are grouped by the subsystem or pathway that their identifiers have in BiGG, VMH, KEGG or MetaCyc, so a group may be only a fragment of its pathway.

reaction | equation | compartment | EC | gene rule | PMID
ALCD19y: Alcohol dehydrogenase  glycerol  NADP | D-Glyceraldehyde + H+ + Nicotinamide adenine dinucleotide phosphate - reduced -> Glycerol + Nicotinamide adenine dinucleotide phosphate | cytoplasm | 1.1.1.2, 1.1.1.21, 1.1.1.72, 1.1.1.372 | - | -
GLYCDy: Glycerol dehydrogenase  NADP dependent | Glycerol + Nicotinamide adenine dinucleotide phosphate -> Dihydroxyacetone + H+ + Nicotinamide adenine dinucleotide phosphate - reduced | cytoplasm | 1.1.1.156 | - | -
G3PAT160_1: Glycerol-3-phosphate: acyl-coa acyltransferase (16:0) | Glycerol 3-phosphate + Palmitoyl-CoA (n-C16:0CoA) -> 1-hexadecanoyl-sn-glycerol 3-phosphate + Coenzyme A | cytoplasm | 2.3.1.15 | - | -
ACOADAGAT16018111Z180: Acyl-CoA: diacylglycerol acyltransferase (18:0) | 1,2-Diacyl-sn-glycerol (1-hexadecanoyl,2-(11Z)-octadecenoyl, 16:0/18:1(11Z)) + Octadecanoyl-coa -> Coenzyme A + Triacylglycerol (16:0/18:1(11Z)/18:0) | cytoplasm | - | - | -
TAGAH16018111Z180: Triacylglycerol acylhydrolase (16:0/18:1(11Z)/18:0) | H2O + Triacylglycerol (16:0/18:1(11Z)/18:0) -> 1,2-Diacyl-sn-glycerol (1-hexadecanoyl,2-(11Z)-octadecenoyl, 16:0/18:1(11Z)) + H+ + Octadecanoate (n-C18:0) | cytoplasm | - | - | -
ACOADAGAT16018111Z18111Z: Acyl-CoA: diacylglycerol acyltransferase (18:1(11Z)) | 1,2-Diacyl-sn-glycerol (1-hexadecanoyl,2-(11Z)-octadecenoyl, 16:0/18:1(11Z)) + (11Z)-octadecenoyl-coa -> Coenzyme A + Triacylglycerol (16:0/18:1(11Z)/18:1(11Z)) | cytoplasm | - | - | -
TAGAH16018111Z18111Z: Triacylglycerol acylhydrolase (16:0/18:1(11Z)/18:1(11Z)) | H2O + Triacylglycerol (16:0/18:1(11Z)/18:1(11Z)) -> 1,2-Diacyl-sn-glycerol (1-hexadecanoyl,2-(11Z)-octadecenoyl, 16:0/18:1(11Z)) + H+ + Octadecenoate (n-C18:1) | cytoplasm | - | - | -
ACOADAGAT16018111Z1819Z: Acyl-CoA: diacylglycerol acyltransferase (18:1(9Z)) | 1,2-Diacyl-sn-glycerol (1-hexadecanoyl,2-(11Z)-octadecenoyl, 16:0/18:1(11Z)) + (9Z)-octadecenoyl-coa -> Coenzyme A + Triacylglycerol (16:0/18:1(11Z)/18:1(9Z)) | cytoplasm | - | - | -
TAGAH16018111Z1819Z: Triacylglycerol acylhydrolase (16:0/18:1(11Z)/18:1(9Z)) | H2O + Triacylglycerol (16:0/18:1(11Z)/18:1(9Z)) -> 1,2-Diacyl-sn-glycerol (1-hexadecanoyl,2-(11Z)-octadecenoyl, 16:0/18:1(11Z)) + H+ + Octadecenoate (18:1(9Z)) | cytoplasm | - | - | -
ACOADAGAT16018111Z1835Z9Z12Z: Acyl-CoA: diacylglycerol acyltransferase (18:3(5Z,9Z,12Z)) | 1,2-Diacyl-sn-glycerol (1-hexadecanoyl,2-(11Z)-octadecenoyl, 16:0/18:1(11Z)) + Pinolenyl-coa -> Coenzyme A + Triacylglycerol (16:0/18:1(11Z)/18:3(5Z,9Z,12Z)) | cytoplasm | - | - | -
TAGAH16018111Z1835Z9Z12Z: Triacylglycerol acylhydrolase (16:0/18:1(11Z)/18:3(5Z,9Z,12Z)) | H2O + Triacylglycerol (16:0/18:1(11Z)/18:3(5Z,9Z,12Z)) -> 1,2-Diacyl-sn-glycerol (1-hexadecanoyl,2-(11Z)-octadecenoyl, 16:0/18:1(11Z)) + H+ + Pinolenic acid (18:3(5Z,9Z,12Z)) | cytoplasm | - | - | -
DAGAH16018111Z: 1,2-diacyl-sn-glycerol acylhydrolase (16:0/18:1(11Z)) | 1,2-Diacyl-sn-glycerol (1-hexadecanoyl,2-(11Z)-octadecenoyl, 16:0/18:1(11Z)) + H2O -> H+ + 1-monoacylglycerol (16:0) + Octadecenoate (n-C18:1) | cytoplasm | - | - | -
FACOAL18111Z: Long-chain acyl-CoA synthetase (18:1(11Z)) | ATP + Coenzyme A + Octadecenoate (n-C18:1) -> AMP + (11Z)-octadecenoyl-coa + Diphosphate | cytoplasm | - | - | -
ACOADAGAT1801819Z18111Z: Acyl-CoA: diacylglycerol acyltransferase (18:1(11Z)) | 1,2-Diacyl-sn-glycerol (1-octadecanoyl,2-(9Z)-octadecenoyl, 18:0/18:1(9Z)) + (11Z)-octadecenoyl-coa -> Coenzyme A + Triacylglycerol (18:0/18:1(9Z)/18:1(11Z)) | cytoplasm | - | - | -
TAGAH1801819Z18111Z: Triacylglycerol acylhydrolase (18:0/18:1(9Z)/18:1(11Z)) | H2O + Triacylglycerol (18:0/18:1(9Z)/18:1(11Z)) -> 1,2-Diacyl-sn-glycerol (1-octadecanoyl,2-(9Z)-octadecenoyl, 18:0/18:1(9Z)) + H+ + Octadecenoate (n-C18:1) | cytoplasm | - | - | -
ACOADAGAT1801819Z1845Z9Z12Z15Z: Acyl-CoA: diacylglycerol acyltransferase (18:4(5Z,9Z,12Z,15Z)) | 1,2-Diacyl-sn-glycerol (1-octadecanoyl,2-(9Z)-octadecenoyl, 18:0/18:1(9Z)) + Coniferonyl-coa -> Coenzyme A + Triacylglycerol (18:0/18:1(9Z)/18:4(5Z,9Z,12Z,15Z)) | cytoplasm | - | - | -
TAGAH1801819Z1845Z9Z12Z15Z: Triacylglycerol acylhydrolase (18:0/18:1(9Z)/18:4(5Z,9Z,12Z,15Z)) | H2O + Triacylglycerol (18:0/18:1(9Z)/18:4(5Z,9Z,12Z,15Z)) -> 1,2-Diacyl-sn-glycerol (1-octadecanoyl,2-(9Z)-octadecenoyl, 18:0/18:1(9Z)) + Coniferonic acid (18:4(5Z,9Z,12Z,15Z)) | cytoplasm | - | - | -
DAGAH1801819Z: 1,2-diacyl-sn-glycerol acylhydrolase (18:0/18:1(9Z)) | 1,2-Diacyl-sn-glycerol (1-octadecanoyl,2-(9Z)-octadecenoyl, 18:0/18:1(9Z)) + H2O -> H+ + 1-monoacylglycerol (18:0) + Octadecenoate (18:1(9Z)) | cytoplasm | - | - | -
FACOAL181_1: Long-chain acyl-CoA synthetase (18:1(9Z)) | ATP + Coenzyme A + Octadecenoate (18:1(9Z)) -> AMP + (9Z)-octadecenoyl-coa + Diphosphate | cytoplasm | - | - | -
ACOADAGAT18111Z1819Z1819Z: Acyl-CoA: diacylglycerol acyltransferase (18:1(9Z)) | 1,2-Diacyl-sn-glycerol (1-(11Z)-octadecenoyl,2-(9Z)-octadecenoyl, 18:1(11Z)/18:1(9Z)) + (9Z)-octadecenoyl-coa -> Coenzyme A + Triacylglycerol (18:1(11Z)/18:1(9Z)/18:1(9Z)) | cytoplasm | - | - | -
TAGAH18111Z1819Z1819Z: Triacylglycerol acylhydrolase (18:1(11Z)/18:1(9Z)/18:1(9Z)) | H2O + Triacylglycerol (18:1(11Z)/18:1(9Z)/18:1(9Z)) -> 1,2-Diacyl-sn-glycerol (1-(11Z)-octadecenoyl,2-(9Z)-octadecenoyl, 18:1(11Z)/18:1(9Z)) + H+ + Octadecenoate (18:1(9Z)) | cytoplasm | - | - | -
ACOADAGAT18111Z1819Z18111Z: Acyl-CoA: diacylglycerol acyltransferase (18:1(11Z)) | 1,2-Diacyl-sn-glycerol (1-(11Z)-octadecenoyl,2-(9Z)-octadecenoyl, 18:1(11Z)/18:1(9Z)) + (11Z)-octadecenoyl-coa -> Coenzyme A + Triacylglycerol (18:1(11Z)/18:1(9Z)/18:1(11Z)) | cytoplasm | - | - | -
TAGAH18111Z1819Z18111Z: Triacylglycerol acylhydrolase (18:1(11Z)/18:1(9Z)/18:1(11Z)) | H2O + Triacylglycerol (18:1(11Z)/18:1(9Z)/18:1(11Z)) -> 1,2-Diacyl-sn-glycerol (1-(11Z)-octadecenoyl,2-(9Z)-octadecenoyl, 18:1(11Z)/18:1(9Z)) + H+ + Octadecenoate (n-C18:1) | cytoplasm | - | - | -
ACOADAGAT18111Z1819Z1845Z9Z12Z15Z: Acyl-CoA: diacylglycerol acyltransferase (18:4(5Z,9Z,12Z,15Z)) | 1,2-Diacyl-sn-glycerol (1-(11Z)-octadecenoyl,2-(9Z)-octadecenoyl, 18:1(11Z)/18:1(9Z)) + Coniferonyl-coa -> Coenzyme A + Triacylglycerol (18:1(11Z)/18:1(9Z)/18:4(5Z,9Z,12Z,15Z)) | cytoplasm | - | - | -
TAGAH18111Z1819Z1845Z9Z12Z15Z: Triacylglycerol acylhydrolase (18:1(11Z)/18:1(9Z)/18:4(5Z,9Z,12Z,15Z)) | H2O + Triacylglycerol (18:1(11Z)/18:1(9Z)/18:4(5Z,9Z,12Z,15Z)) -> 1,2-Diacyl-sn-glycerol (1-(11Z)-octadecenoyl,2-(9Z)-octadecenoyl, 18:1(11Z)/18:1(9Z)) + Coniferonic acid (18:4(5Z,9Z,12Z,15Z)) | cytoplasm | - | - | -
ACOADAGAT18111Z1819Z1835Z9Z12Z: Acyl-CoA: diacylglycerol acyltransferase (18:3(5Z,9Z,12Z)) | 1,2-Diacyl-sn-glycerol (1-(11Z)-octadecenoyl,2-(9Z)-octadecenoyl, 18:1(11Z)/18:1(9Z)) + Pinolenyl-coa -> Coenzyme A + Triacylglycerol (18:1(11Z)/18:1(9Z)/18:3(5Z,9Z,12Z)) | cytoplasm | - | - | -
TAGAH18111Z1819Z1835Z9Z12Z: Triacylglycerol acylhydrolase (18:1(11Z)/18:1(9Z)/18:3(5Z,9Z,12Z)) | H2O + Triacylglycerol (18:1(11Z)/18:1(9Z)/18:3(5Z,9Z,12Z)) -> 1,2-Diacyl-sn-glycerol (1-(11Z)-octadecenoyl,2-(9Z)-octadecenoyl, 18:1(11Z)/18:1(9Z)) + H+ + Pinolenic acid (18:3(5Z,9Z,12Z)) | cytoplasm | - | - | -
ACOADAGAT18111Z1819Z160: Acyl-CoA: diacylglycerol acyltransferase (16:0) | 1,2-Diacyl-sn-glycerol (1-(11Z)-octadecenoyl,2-(9Z)-octadecenoyl, 18:1(11Z)/18:1(9Z)) + Palmitoyl-CoA (n-C16:0CoA) -> Coenzyme A + Triacylglycerol (18:1(11Z)/18:1(9Z)/16:0) | cytoplasm | - | - | -
TAGAH18111Z1819Z160: Triacylglycerol acylhydrolase (18:1(11Z)/18:1(9Z)/16:0) | H2O + Triacylglycerol (18:1(11Z)/18:1(9Z)/16:0) -> 1,2-Diacyl-sn-glycerol (1-(11Z)-octadecenoyl,2-(9Z)-octadecenoyl, 18:1(11Z)/18:1(9Z)) + H+ + Hexadecanoate (n-C16:0) | cytoplasm | - | - | -
ACOADAGAT18111Z1819Z180: Acyl-CoA: diacylglycerol acyltransferase (18:0) | 1,2-Diacyl-sn-glycerol (1-(11Z)-octadecenoyl,2-(9Z)-octadecenoyl, 18:1(11Z)/18:1(9Z)) + Octadecanoyl-coa -> Coenzyme A + Triacylglycerol (18:1(11Z)/18:1(9Z)/18:0) | cytoplasm | - | - | -
TAGAH18111Z1819Z180: Triacylglycerol acylhydrolase (18:1(11Z)/18:1(9Z)/18:0) | H2O + Triacylglycerol (18:1(11Z)/18:1(9Z)/18:0) -> 1,2-Diacyl-sn-glycerol (1-(11Z)-octadecenoyl,2-(9Z)-octadecenoyl, 18:1(11Z)/18:1(9Z)) + H+ + Octadecanoate (n-C18:0) | cytoplasm | - | - | -
DAGAH18111Z1819Z: 1,2-diacyl-sn-glycerol acylhydrolase (18:1(11Z)/18:1(9Z)) | 1,2-Diacyl-sn-glycerol (1-(11Z)-octadecenoyl,2-(9Z)-octadecenoyl, 18:1(11Z)/18:1(9Z)) + H2O -> H+ + 1-monoacylglycerol (18:1(11Z)) + Octadecenoate (18:1(9Z)) | cytoplasm | - | - | -
FACOAL180_1: Long-chain acyl-CoA synthetase (18:0) | ATP + Coenzyme A + Octadecanoate (n-C18:0) -> AMP + Octadecanoyl-coa + Diphosphate | cytoplasm | - | - | -
ACOADAGAT1601819Z180: Acyl-CoA: diacylglycerol acyltransferase (18:0) | 1,2-Diacyl-sn-glycerol (1-hexadecanoyl,2-(9Z)-octadecenoyl, 16:0/18:1(9Z)) + Octadecanoyl-coa -> Coenzyme A + Triacylglycerol (16:0/18:1(9Z)/18:0) | cytoplasm | - | - | -
TAGAH1601819Z180: Triacylglycerol acylhydrolase (16:0/18:1(9Z)/18:0) | H2O + Triacylglycerol (16:0/18:1(9Z)/18:0) -> 1,2-Diacyl-sn-glycerol (1-hexadecanoyl,2-(9Z)-octadecenoyl, 16:0/18:1(9Z)) + H+ + Octadecanoate (n-C18:0) | cytoplasm | - | - | -
ACOADAGAT1601819Z18111Z: Acyl-CoA: diacylglycerol acyltransferase (18:1(11Z)) | 1,2-Diacyl-sn-glycerol (1-hexadecanoyl,2-(9Z)-octadecenoyl, 16:0/18:1(9Z)) + (11Z)-octadecenoyl-coa -> Coenzyme A + Triacylglycerol (16:0/18:1(9Z)/18:1(11Z)) | cytoplasm | - | - | -
TAGAH1601819Z18111Z: Triacylglycerol acylhydrolase (16:0/18:1(9Z)/18:1(11Z)) | H2O + Triacylglycerol (16:0/18:1(9Z)/18:1(11Z)) -> 1,2-Diacyl-sn-glycerol (1-hexadecanoyl,2-(9Z)-octadecenoyl, 16:0/18:1(9Z)) + H+ + Octadecenoate (n-C18:1) | cytoplasm | - | - | -
ACOADAGAT1601819Z1819Z: Acyl-CoA: diacylglycerol acyltransferase (18:1(9Z)) | 1,2-Diacyl-sn-glycerol (1-hexadecanoyl,2-(9Z)-octadecenoyl, 16:0/18:1(9Z)) + (9Z)-octadecenoyl-coa -> Coenzyme A + Triacylglycerol (16:0/18:1(9Z)/18:1(9Z)) | cytoplasm | - | - | -
TAGAH1601819Z1819Z: Triacylglycerol acylhydrolase (16:0/18:1(9Z)/18:1(9Z)) | H2O + Triacylglycerol (16:0/18:1(9Z)/18:1(9Z)) -> 1,2-Diacyl-sn-glycerol (1-hexadecanoyl,2-(9Z)-octadecenoyl, 16:0/18:1(9Z)) + H+ + Octadecenoate (18:1(9Z)) | cytoplasm | - | - | -
ACOADAGAT1601819Z1835Z9Z12Z: Acyl-CoA: diacylglycerol acyltransferase (18:3(5Z,9Z,12Z)) | 1,2-Diacyl-sn-glycerol (1-hexadecanoyl,2-(9Z)-octadecenoyl, 16:0/18:1(9Z)) + Pinolenyl-coa -> Coenzyme A + Triacylglycerol (16:0/18:1(9Z)/18:3(5Z,9Z,12Z)) | cytoplasm | - | - | -
TAGAH1601819Z1835Z9Z12Z: Triacylglycerol acylhydrolase (16:0/18:1(9Z)/18:3(5Z,9Z,12Z)) | H2O + Triacylglycerol (16:0/18:1(9Z)/18:3(5Z,9Z,12Z)) -> 1,2-Diacyl-sn-glycerol (1-hexadecanoyl,2-(9Z)-octadecenoyl, 16:0/18:1(9Z)) + H+ + Pinolenic acid (18:3(5Z,9Z,12Z)) | cytoplasm | - | - | -
ACOADAGAT1601819Z1845Z9Z12Z15Z: Acyl-CoA: diacylglycerol acyltransferase (18:4(5Z,9Z,12Z,15Z)) | 1,2-Diacyl-sn-glycerol (1-hexadecanoyl,2-(9Z)-octadecenoyl, 16:0/18:1(9Z)) + Coniferonyl-coa -> Coenzyme A + Triacylglycerol (16:0/18:1(9Z)/18:4(5Z,9Z,12Z,15Z)) | cytoplasm | - | - | -
TAGAH1601819Z1845Z9Z12Z15Z: Triacylglycerol acylhydrolase (16:0/18:1(9Z)/18:4(5Z,9Z,12Z,15Z)) | H2O + Triacylglycerol (16:0/18:1(9Z)/18:4(5Z,9Z,12Z,15Z)) -> 1,2-Diacyl-sn-glycerol (1-hexadecanoyl,2-(9Z)-octadecenoyl, 16:0/18:1(9Z)) + Coniferonic acid (18:4(5Z,9Z,12Z,15Z)) | cytoplasm | - | - | -
ACOADAGAT1601819Z160: Acyl-CoA: diacylglycerol acyltransferase (16:0) | 1,2-Diacyl-sn-glycerol (1-hexadecanoyl,2-(9Z)-octadecenoyl, 16:0/18:1(9Z)) + Palmitoyl-CoA (n-C16:0CoA) -> Coenzyme A + Triacylglycerol (16:0/18:1(9Z)/16:0) | cytoplasm | - | - | -
TAGAH1601819Z160: Triacylglycerol acylhydrolase (16:0/18:1(9Z)/16:0) | H2O + Triacylglycerol (16:0/18:1(9Z)/16:0) -> 1,2-Diacyl-sn-glycerol (1-hexadecanoyl,2-(9Z)-octadecenoyl, 16:0/18:1(9Z)) + H+ + Hexadecanoate (n-C16:0) | cytoplasm | - | - | -
DAGAH1601819Z: 1,2-diacyl-sn-glycerol acylhydrolase (16:0/18:1(9Z)) | 1,2-Diacyl-sn-glycerol (1-hexadecanoyl,2-(9Z)-octadecenoyl, 16:0/18:1(9Z)) + H2O -> H+ + 1-monoacylglycerol (16:0) + Octadecenoate (18:1(9Z)) | cytoplasm | - | - | -
G3PAT180_1: Glycerol-3-phosphate: acyl-coa acyltransferase (18:0) | Glycerol 3-phosphate + Octadecanoyl-coa -> 1-octadecanoyl-sn-glycerol 3-phosphate + Coenzyme A | cytoplasm | - | - | -
ACOADAGAT1819Z1819Z180: Acyl-CoA: diacylglycerol acyltransferase (18:0) | 1,2-Diacyl-sn-glycerol (1,2-di-(9Z)-octadecenoyl, 18:1(9Z)/18:1(9Z)) + Octadecanoyl-coa -> Coenzyme A + Triacylglycerol (18:1(9Z)/18:1(9Z)/18:0) | cytoplasm | - | - | -
TAGAH1819Z1819Z180: Triacylglycerol acylhydrolase (18:1(9Z)/18:1(9Z)/18:0) | H2O + Triacylglycerol (18:1(9Z)/18:1(9Z)/18:0) -> 1,2-Diacyl-sn-glycerol (1,2-di-(9Z)-octadecenoyl, 18:1(9Z)/18:1(9Z)) + H+ + Octadecanoate (n-C18:0) | cytoplasm | - | - | -
ACOADAGAT1819Z1819Z18111Z: Acyl-CoA: diacylglycerol acyltransferase (18:1(11Z)) | 1,2-Diacyl-sn-glycerol (1,2-di-(9Z)-octadecenoyl, 18:1(9Z)/18:1(9Z)) + (11Z)-octadecenoyl-coa -> Coenzyme A + Triacylglycerol (18:1(9Z)/18:1(9Z)/18:1(11Z)) | cytoplasm | - | - | -
TAGAH1819Z1819Z18111Z: Triacylglycerol acylhydrolase (18:1(9Z)/18:1(9Z)/18:1(11Z)) | H2O + Triacylglycerol (18:1(9Z)/18:1(9Z)/18:1(11Z)) -> 1,2-Diacyl-sn-glycerol (1,2-di-(9Z)-octadecenoyl, 18:1(9Z)/18:1(9Z)) + H+ + Octadecenoate (n-C18:1) | cytoplasm | - | - | -
ACOADAGAT1819Z1819Z1819Z: Acyl-CoA: diacylglycerol acyltransferase (18:1(9Z)) | 1,2-Diacyl-sn-glycerol (1,2-di-(9Z)-octadecenoyl, 18:1(9Z)/18:1(9Z)) + (9Z)-octadecenoyl-coa -> Coenzyme A + Triacylglycerol (18:1(9Z)/18:1(9Z)/18:1(9Z)) | cytoplasm | - | - | -
TAGAH1819Z1819Z1819Z: Triacylglycerol acylhydrolase (18:1(9Z)/18:1(9Z)/18:1(9Z)) | H2O + Triacylglycerol (18:1(9Z)/18:1(9Z)/18:1(9Z)) -> 1,2-Diacyl-sn-glycerol (1,2-di-(9Z)-octadecenoyl, 18:1(9Z)/18:1(9Z)) + H+ + Octadecenoate (18:1(9Z)) | cytoplasm | - | - | -
ACOADAGAT1819Z1819Z1835Z9Z12Z: Acyl-CoA: diacylglycerol acyltransferase (18:3(5Z,9Z,12Z)) | 1,2-Diacyl-sn-glycerol (1,2-di-(9Z)-octadecenoyl, 18:1(9Z)/18:1(9Z)) + Pinolenyl-coa -> Coenzyme A + Triacylglycerol (18:1(9Z)/18:1(9Z)/18:3(5Z,9Z,12Z)) | cytoplasm | - | - | -
TAGAH1819Z1819Z1835Z9Z12Z: Triacylglycerol acylhydrolase (18:1(9Z)/18:1(9Z)/18:3(5Z,9Z,12Z)) | H2O + Triacylglycerol (18:1(9Z)/18:1(9Z)/18:3(5Z,9Z,12Z)) -> 1,2-Diacyl-sn-glycerol (1,2-di-(9Z)-octadecenoyl, 18:1(9Z)/18:1(9Z)) + H+ + Pinolenic acid (18:3(5Z,9Z,12Z)) | cytoplasm | - | - | -
ACOADAGAT1819Z1819Z160: Acyl-CoA: diacylglycerol acyltransferase (16:0) | 1,2-Diacyl-sn-glycerol (1,2-di-(9Z)-octadecenoyl, 18:1(9Z)/18:1(9Z)) + Palmitoyl-CoA (n-C16:0CoA) -> Coenzyme A + Triacylglycerol (18:1(9Z)/18:1(9Z)/16:0) | cytoplasm | - | - | -
TAGAH1819Z1819Z160: Triacylglycerol acylhydrolase (18:1(9Z)/18:1(9Z)/16:0) | H2O + Triacylglycerol (18:1(9Z)/18:1(9Z)/16:0) -> 1,2-Diacyl-sn-glycerol (1,2-di-(9Z)-octadecenoyl, 18:1(9Z)/18:1(9Z)) + H+ + Hexadecanoate (n-C16:0) | cytoplasm | - | - | -
ACOADAGAT1819Z1819Z1845Z9Z12Z15Z: Acyl-CoA: diacylglycerol acyltransferase (18:4(5Z,9Z,12Z,15Z)) | 1,2-Diacyl-sn-glycerol (1,2-di-(9Z)-octadecenoyl, 18:1(9Z)/18:1(9Z)) + Coniferonyl-coa -> Coenzyme A + Triacylglycerol (18:1(9Z)/18:1(9Z)/18:4(5Z,9Z,12Z,15Z)) | cytoplasm | - | - | -
TAGAH1819Z1819Z1845Z9Z12Z15Z: Triacylglycerol acylhydrolase (18:1(9Z)/18:1(9Z)/18:4(5Z,9Z,12Z,15Z)) | H2O + Triacylglycerol (18:1(9Z)/18:1(9Z)/18:4(5Z,9Z,12Z,15Z)) -> 1,2-Diacyl-sn-glycerol (1,2-di-(9Z)-octadecenoyl, 18:1(9Z)/18:1(9Z)) + Coniferonic acid (18:4(5Z,9Z,12Z,15Z)) | cytoplasm | - | - | -
DAGAH1819Z1819Z: 1,2-diacyl-sn-glycerol acylhydrolase (18:1(9Z)/18:1(9Z)) | 1,2-Diacyl-sn-glycerol (1,2-di-(9Z)-octadecenoyl, 18:1(9Z)/18:1(9Z)) + H2O -> H+ + 1-monoacylglycerol (18:1(9Z)) + Octadecenoate (18:1(9Z)) | cytoplasm | - | - | -
ACOADAGAT18111Z18111Z180: Acyl-CoA: diacylglycerol acyltransferase (18:0) | 1,2-Diacyl-sn-glycerol (1,2-di-(11Z)-octadecenoyl, 18:1(11Z)/18:1(11Z)) + Octadecanoyl-coa -> Coenzyme A + Triacylglycerol (18:1(11Z)/18:1(11Z)/18:0) | cytoplasm | - | - | -
TAGAH18111Z18111Z180: Triacylglycerol acylhydrolase (18:1(11Z)/18:1(11Z)/18:0) | H2O + Triacylglycerol (18:1(11Z)/18:1(11Z)/18:0) -> 1,2-Diacyl-sn-glycerol (1,2-di-(11Z)-octadecenoyl, 18:1(11Z)/18:1(11Z)) + H+ + Octadecanoate (n-C18:0) | cytoplasm | - | - | -
ACOADAGAT18111Z18111Z160: Acyl-CoA: diacylglycerol acyltransferase (16:0) | 1,2-Diacyl-sn-glycerol (1,2-di-(11Z)-octadecenoyl, 18:1(11Z)/18:1(11Z)) + Palmitoyl-CoA (n-C16:0CoA) -> Coenzyme A + Triacylglycerol (18:1(11Z)/18:1(11Z)/16:0) | cytoplasm | - | - | -
TAGAH18111Z18111Z160: Triacylglycerol acylhydrolase (18:1(11Z)/18:1(11Z)/16:0) | H2O + Triacylglycerol (18:1(11Z)/18:1(11Z)/16:0) -> 1,2-Diacyl-sn-glycerol (1,2-di-(11Z)-octadecenoyl, 18:1(11Z)/18:1(11Z)) + H+ + Hexadecanoate (n-C16:0) | cytoplasm | - | - | -
DAGAH18111Z18111Z: 1,2-diacyl-sn-glycerol acylhydrolase (18:1(11Z)/18:1(11Z)) | 1,2-Diacyl-sn-glycerol (1,2-di-(11Z)-octadecenoyl, 18:1(11Z)/18:1(11Z)) + H2O -> H+ + 1-monoacylglycerol (18:1(11Z)) + Octadecenoate (n-C18:1) | cytoplasm | - | - | -
ACOADAGAT18111Z18111Z1819Z: Acyl-CoA: diacylglycerol acyltransferase (18:1(9Z)) | 1,2-Diacyl-sn-glycerol (1,2-di-(11Z)-octadecenoyl, 18:1(11Z)/18:1(11Z)) + (9Z)-octadecenoyl-coa -> Coenzyme A + Triacylglycerol (18:1(11Z)/18:1(11Z)/18:1(9Z)) | cytoplasm | - | - | -
TAGAH18111Z18111Z1819Z: Triacylglycerol acylhydrolase (18:1(11Z)/18:1(11Z)/18:1(9Z)) | H2O + Triacylglycerol (18:1(11Z)/18:1(11Z)/18:1(9Z)) -> 1,2-Diacyl-sn-glycerol (1,2-di-(11Z)-octadecenoyl, 18:1(11Z)/18:1(11Z)) + H+ + Octadecenoate (18:1(9Z)) | cytoplasm | - | - | -
ACOADAGAT18111Z18111Z1845Z9Z12Z15Z: Acyl-CoA: diacylglycerol acyltransferase (18:4(5Z,9Z,12Z,15Z)) | 1,2-Diacyl-sn-glycerol (1,2-di-(11Z)-octadecenoyl, 18:1(11Z)/18:1(11Z)) + Coniferonyl-coa -> Coenzyme A + Triacylglycerol (18:1(11Z)/18:1(11Z)/18:4(5Z,9Z,12Z,15Z)) | cytoplasm | - | - | -
TAGAH18111Z18111Z1845Z9Z12Z15Z: Triacylglycerol acylhydrolase (18:1(11Z)/18:1(11Z)/18:4(5Z,9Z,12Z,15Z)) | H2O + Triacylglycerol (18:1(11Z)/18:1(11Z)/18:4(5Z,9Z,12Z,15Z)) -> 1,2-Diacyl-sn-glycerol (1,2-di-(11Z)-octadecenoyl, 18:1(11Z)/18:1(11Z)) + Coniferonic acid (18:4(5Z,9Z,12Z,15Z)) | cytoplasm | - | - | -
ACOADAGAT18111Z18111Z18111Z: Acyl-CoA: diacylglycerol acyltransferase (18:1(11Z)) | 1,2-Diacyl-sn-glycerol (1,2-di-(11Z)-octadecenoyl, 18:1(11Z)/18:1(11Z)) + (11Z)-octadecenoyl-coa -> Coenzyme A + Triacylglycerol (18:1(11Z)/18:1(11Z)/18:1(11Z)) | cytoplasm | - | - | -
TAGAH18111Z18111Z18111Z: Triacylglycerol acylhydrolase (18:1(11Z)/18:1(11Z)/18:1(11Z)) | H2O + Triacylglycerol (18:1(11Z)/18:1(11Z)/18:1(11Z)) -> 1,2-Diacyl-sn-glycerol (1,2-di-(11Z)-octadecenoyl, 18:1(11Z)/18:1(11Z)) + H+ + Octadecenoate (n-C18:1) | cytoplasm | - | - | -
ACOADAGAT18111Z18111Z1835Z9Z12Z: Acyl-CoA: diacylglycerol acyltransferase (18:3(5Z,9Z,12Z)) | 1,2-Diacyl-sn-glycerol (1,2-di-(11Z)-octadecenoyl, 18:1(11Z)/18:1(11Z)) + Pinolenyl-coa -> Coenzyme A + Triacylglycerol (18:1(11Z)/18:1(11Z)/18:3(5Z,9Z,12Z)) | cytoplasm | - | - | -
TAGAH18111Z18111Z1835Z9Z12Z: Triacylglycerol acylhydrolase (18:1(11Z)/18:1(11Z)/18:3(5Z,9Z,12Z)) | H2O + Triacylglycerol (18:1(11Z)/18:1(11Z)/18:3(5Z,9Z,12Z)) -> 1,2-Diacyl-sn-glycerol (1,2-di-(11Z)-octadecenoyl, 18:1(11Z)/18:1(11Z)) + H+ + Pinolenic acid (18:3(5Z,9Z,12Z)) | cytoplasm | - | - | -
ACOADAGAT1819Z18111Z180: Acyl-CoA: diacylglycerol acyltransferase (18:0) | 1,2-Diacyl-sn-glycerol (1-(9Z)-octadecenoyl,2-(11Z)-octadecenoyl, 18:1(9Z)/18:1(11Z)) + Octadecanoyl-coa -> Coenzyme A + Triacylglycerol (18:1(9Z)/18:1(11Z)/18:0) | cytoplasm | - | - | -
TAGAH1819Z18111Z180: Triacylglycerol acylhydrolase (18:1(9Z)/18:1(11Z)/18:0) | H2O + Triacylglycerol (18:1(9Z)/18:1(11Z)/18:0) -> 1,2-Diacyl-sn-glycerol (1-(9Z)-octadecenoyl,2-(11Z)-octadecenoyl, 18:1(9Z)/18:1(11Z)) + H+ + Octadecanoate (n-C18:0) | cytoplasm | - | - | -
ACOADAGAT1819Z18111Z1845Z9Z12Z15Z: Acyl-CoA: diacylglycerol acyltransferase (18:4(5Z,9Z,12Z,15Z)) | 1,2-Diacyl-sn-glycerol (1-(9Z)-octadecenoyl,2-(11Z)-octadecenoyl, 18:1(9Z)/18:1(11Z)) + Coniferonyl-coa -> Coenzyme A + Triacylglycerol (18:1(9Z)/18:1(11Z)/18:4(5Z,9Z,12Z,15Z)) | cytoplasm | - | - | -
TAGAH1819Z18111Z1845Z9Z12Z15Z: Triacylglycerol acylhydrolase (18:1(9Z)/18:1(11Z)/18:4(5Z,9Z,12Z,15Z)) | H2O + Triacylglycerol (18:1(9Z)/18:1(11Z)/18:4(5Z,9Z,12Z,15Z)) -> 1,2-Diacyl-sn-glycerol (1-(9Z)-octadecenoyl,2-(11Z)-octadecenoyl, 18:1(9Z)/18:1(11Z)) + Coniferonic acid (18:4(5Z,9Z,12Z,15Z)) | cytoplasm | - | - | -
ACOADAGAT1819Z18111Z1819Z: Acyl-CoA: diacylglycerol acyltransferase (18:1(9Z)) | 1,2-Diacyl-sn-glycerol (1-(9Z)-octadecenoyl,2-(11Z)-octadecenoyl, 18:1(9Z)/18:1(11Z)) + (9Z)-octadecenoyl-coa -> Coenzyme A + Triacylglycerol (18:1(9Z)/18:1(11Z)/18:1(9Z)) | cytoplasm | - | - | -
TAGAH1819Z18111Z1819Z: Triacylglycerol acylhydrolase (18:1(9Z)/18:1(11Z)/18:1(9Z)) | H2O + Triacylglycerol (18:1(9Z)/18:1(11Z)/18:1(9Z)) -> 1,2-Diacyl-sn-glycerol (1-(9Z)-octadecenoyl,2-(11Z)-octadecenoyl, 18:1(9Z)/18:1(11Z)) + H+ + Octadecenoate (18:1(9Z)) | cytoplasm | - | - | -
ACOADAGAT1819Z18111Z1835Z9Z12Z: Acyl-CoA: diacylglycerol acyltransferase (18:3(5Z,9Z,12Z)) | 1,2-Diacyl-sn-glycerol (1-(9Z)-octadecenoyl,2-(11Z)-octadecenoyl, 18:1(9Z)/18:1(11Z)) + Pinolenyl-coa -> Coenzyme A + Triacylglycerol (18:1(9Z)/18:1(11Z)/18:3(5Z,9Z,12Z)) | cytoplasm | - | - | -
TAGAH1819Z18111Z1835Z9Z12Z: Triacylglycerol acylhydrolase (18:1(9Z)/18:1(11Z)/18:3(5Z,9Z,12Z)) | H2O + Triacylglycerol (18:1(9Z)/18:1(11Z)/18:3(5Z,9Z,12Z)) -> 1,2-Diacyl-sn-glycerol (1-(9Z)-octadecenoyl,2-(11Z)-octadecenoyl, 18:1(9Z)/18:1(11Z)) + H+ + Pinolenic acid (18:3(5Z,9Z,12Z)) | cytoplasm | - | - | -
DAGAH1819Z18111Z: 1,2-diacyl-sn-glycerol acylhydrolase (18:1(9Z)/18:1(11Z)) | 1,2-Diacyl-sn-glycerol (1-(9Z)-octadecenoyl,2-(11Z)-octadecenoyl, 18:1(9Z)/18:1(11Z)) + H2O -> H+ + 1-monoacylglycerol (18:1(9Z)) + Octadecenoate (n-C18:1) | cytoplasm | - | - | -
ACOADAGAT1819Z18111Z160: Acyl-CoA: diacylglycerol acyltransferase (16:0) | 1,2-Diacyl-sn-glycerol (1-(9Z)-octadecenoyl,2-(11Z)-octadecenoyl, 18:1(9Z)/18:1(11Z)) + Palmitoyl-CoA (n-C16:0CoA) -> Coenzyme A + Triacylglycerol (18:1(9Z)/18:1(11Z)/16:0) | cytoplasm | - | - | -
TAGAH1819Z18111Z160: Triacylglycerol acylhydrolase (18:1(9Z)/18:1(11Z)/16:0) | H2O + Triacylglycerol (18:1(9Z)/18:1(11Z)/16:0) -> 1,2-Diacyl-sn-glycerol (1-(9Z)-octadecenoyl,2-(11Z)-octadecenoyl, 18:1(9Z)/18:1(11Z)) + H+ + Hexadecanoate (n-C16:0) | cytoplasm | - | - | -
ACOADAGAT1819Z18111Z18111Z: Acyl-CoA: diacylglycerol acyltransferase (18:1(11Z)) | 1,2-Diacyl-sn-glycerol (1-(9Z)-octadecenoyl,2-(11Z)-octadecenoyl, 18:1(9Z)/18:1(11Z)) + (11Z)-octadecenoyl-coa -> Coenzyme A + Triacylglycerol (18:1(9Z)/18:1(11Z)/18:1(11Z)) | cytoplasm | - | - | -
TAGAH1819Z18111Z18111Z: Triacylglycerol acylhydrolase (18:1(9Z)/18:1(11Z)/18:1(11Z)) | H2O + Triacylglycerol (18:1(9Z)/18:1(11Z)/18:1(11Z)) -> 1,2-Diacyl-sn-glycerol (1-(9Z)-octadecenoyl,2-(11Z)-octadecenoyl, 18:1(9Z)/18:1(11Z)) + H+ + Octadecenoate (n-C18:1) | cytoplasm | - | - | -
ACOADAGAT1801819Z180: Acyl-CoA: diacylglycerol acyltransferase (18:0) | 1,2-Diacyl-sn-glycerol (1-octadecanoyl,2-(9Z)-octadecenoyl, 18:0/18:1(9Z)) + Octadecanoyl-coa -> Coenzyme A + Triacylglycerol (18:0/18:1(9Z)/18:0) | cytoplasm | - | - | -
TAGAH1801819Z180: Triacylglycerol acylhydrolase (18:0/18:1(9Z)/18:0) | H2O + Triacylglycerol (18:0/18:1(9Z)/18:0) -> 1,2-Diacyl-sn-glycerol (1-octadecanoyl,2-(9Z)-octadecenoyl, 18:0/18:1(9Z)) + H+ + Octadecanoate (n-C18:0) | cytoplasm | - | - | -
ACOADAGAT1801819Z160: Acyl-CoA: diacylglycerol acyltransferase (16:0) | 1,2-Diacyl-sn-glycerol (1-octadecanoyl,2-(9Z)-octadecenoyl, 18:0/18:1(9Z)) + Palmitoyl-CoA (n-C16:0CoA) -> Coenzyme A + Triacylglycerol (18:0/18:1(9Z)/16:0) | cytoplasm | - | - | -
TAGAH1801819Z160: Triacylglycerol acylhydrolase (18:0/18:1(9Z)/16:0) | H2O + Triacylglycerol (18:0/18:1(9Z)/16:0) -> 1,2-Diacyl-sn-glycerol (1-octadecanoyl,2-(9Z)-octadecenoyl, 18:0/18:1(9Z)) + H+ + Hexadecanoate (n-C16:0) | cytoplasm | - | - | -
ACOADAGAT1801819Z1819Z: Acyl-CoA: diacylglycerol acyltransferase (18:1(9Z)) | 1,2-Diacyl-sn-glycerol (1-octadecanoyl,2-(9Z)-octadecenoyl, 18:0/18:1(9Z)) + (9Z)-octadecenoyl-coa -> Coenzyme A + Triacylglycerol (18:0/18:1(9Z)/18:1(9Z)) | cytoplasm | - | - | -
TAGAH1801819Z1819Z: Triacylglycerol acylhydrolase (18:0/18:1(9Z)/18:1(9Z)) | H2O + Triacylglycerol (18:0/18:1(9Z)/18:1(9Z)) -> 1,2-Diacyl-sn-glycerol (1-octadecanoyl,2-(9Z)-octadecenoyl, 18:0/18:1(9Z)) + H+ + Octadecenoate (18:1(9Z)) | cytoplasm | - | - | -
ACOADAGAT1801819Z1835Z9Z12Z: Acyl-CoA: diacylglycerol acyltransferase (18:3(5Z,9Z,12Z)) | 1,2-Diacyl-sn-glycerol (1-octadecanoyl,2-(9Z)-octadecenoyl, 18:0/18:1(9Z)) + Pinolenyl-coa -> Coenzyme A + Triacylglycerol (18:0/18:1(9Z)/18:3(5Z,9Z,12Z)) | cytoplasm | - | - | -
TAGAH1801819Z1835Z9Z12Z: Triacylglycerol acylhydrolase (18:0/18:1(9Z)/18:3(5Z,9Z,12Z)) | H2O + Triacylglycerol (18:0/18:1(9Z)/18:3(5Z,9Z,12Z)) -> 1,2-Diacyl-sn-glycerol (1-octadecanoyl,2-(9Z)-octadecenoyl, 18:0/18:1(9Z)) + H+ + Pinolenic acid (18:3(5Z,9Z,12Z)) | cytoplasm | - | - | -
G3PAT1819Z: Glycerol-3-phosphate: acyl-coa acyltransferase (18:1(9Z)) | Glycerol 3-phosphate + (9Z)-octadecenoyl-coa -> 1-octadec-9-enoyl-sn-glycerol 3-phosphate + Coenzyme A | cytoplasm | - | - | -
G3PAT181_1: Glycerol-3-phosphate: acyl-coa acyltransferase (18:1(11Z)) | Glycerol 3-phosphate + (11Z)-octadecenoyl-coa -> 1-octadec-11-enoyl-sn-glycerol 3-phosphate + Coenzyme A | cytoplasm | - | - | -
ACOADAGAT16018111Z1845Z9Z12Z15Z: Acyl-CoA: diacylglycerol acyltransferase (18:4(5Z,9Z,12Z,15Z)) | 1,2-Diacyl-sn-glycerol (1-hexadecanoyl,2-(11Z)-octadecenoyl, 16:0/18:1(11Z)) + Coniferonyl-coa -> Coenzyme A + Triacylglycerol (16:0/18:1(11Z)/18:4(5Z,9Z,12Z,15Z)) | cytoplasm | - | - | -
TAGAH16018111Z1845Z9Z12Z15Z: Triacylglycerol acylhydrolase (16:0/18:1(11Z)/18:4(5Z,9Z,12Z,15Z)) | H2O + Triacylglycerol (16:0/18:1(11Z)/18:4(5Z,9Z,12Z,15Z)) -> 1,2-Diacyl-sn-glycerol (1-hexadecanoyl,2-(11Z)-octadecenoyl, 16:0/18:1(11Z)) + Coniferonic acid (18:4(5Z,9Z,12Z,15Z)) | cytoplasm | - | - | -
ACOADAGAT16018111Z160: Acyl-CoA: diacylglycerol acyltransferase (16:0) | 1,2-Diacyl-sn-glycerol (1-hexadecanoyl,2-(11Z)-octadecenoyl, 16:0/18:1(11Z)) + Palmitoyl-CoA (n-C16:0CoA) -> Coenzyme A + Triacylglycerol (16:0/18:1(11Z)/16:0) | cytoplasm | - | - | -
TAGAH16018111Z160: Triacylglycerol acylhydrolase (16:0/18:1(11Z)/16:0) | H2O + Triacylglycerol (16:0/18:1(11Z)/16:0) -> 1,2-Diacyl-sn-glycerol (1-hexadecanoyl,2-(11Z)-octadecenoyl, 16:0/18:1(11Z)) + H+ + Hexadecanoate (n-C16:0) | cytoplasm | - | - | -